One subsystem of 252583.6 (emmamglass/ProbioticsAndWomensHealth), a genome-scale metabolic model of Vibrio ezurae: 20 reactions and 10 genes.
The model file names no subsystems; reactions are grouped by the subsystem or pathway that their identifiers have in BiGG, VMH, KEGG or MetaCyc, so a group may be only a fragment of its pathway.
Gene identifiers with a prefix, such as calh:IJ00_09070, appear to be sequence matches in KEGG and can belong to other species.

1. glutathione-S-transferase, EC 2.5.1.18
   GSH + 2,3-Epoxyaflatoxin B1 ⇌ Aflatoxin B1exo-8,9-epoxide-GSH  (cytosol)
   Genes: calh:IJ00_09070 or mmaa:FR932_07960 or hoh:Hoch_1299 or sja:SJ2017_3261 or bxe:Bxe_B1268

2. 1,1-Dichloroethylene-Epoxide:Glutathione S-(Chloroepoxyethyl)Transferase [2-(S-Glutathionyl)Acetyl-Chloride-Forming], EC 2.5.1.18
   2,2-Dichlorooxirane + GSH ⇌ 2-(S-Glutathionyl)acetyl chloride + Cl- + H+  (cytosol)
   Genes: calh:IJ00_09070 or mmaa:FR932_07960 or hoh:Hoch_1299 or sja:SJ2017_3261 or bxe:Bxe_B1268

3. Trichloroethene:Glutathione S-(1,2-Dichlorovinyl)Transferase, EC 2.5.1.18
   TCE + GSH ⇌ DCVG + H+ + Cl-  (cytosol)
   Genes: calh:IJ00_09070 or mmaa:FR932_07960 or hoh:Hoch_1299 or sja:SJ2017_3261 or bxe:Bxe_B1268

4. 2-(S-Glutathionyl)Acetyl-Chloride:Glutathione 2-(S-Glutathionyl)Acetyltransferase, EC 2.5.1.18
   GSH + 2-(S-Glutathionyl)acetyl chloride ⇌ 2-(S-Glutathionyl)acetyl glutathione + H+ + Cl-  (cytosol)
   Genes: calh:IJ00_09070 or mmaa:FR932_07960 or hoh:Hoch_1299 or sja:SJ2017_3261 or bxe:Bxe_B1268

5. Chloroacetyl-Chloride:Glutathione S-Chloroacetyltransferase, EC 2.5.1.18
   Chloroacetyl chloride + GSH ⇌ S-(2-Chloroacetyl)glutathione + H+ + Cl-  (cytosol)
   Genes: calh:IJ00_09070 or mmaa:FR932_07960 or hoh:Hoch_1299 or sja:SJ2017_3261 or bxe:Bxe_B1268

6. 1-Nitro-5-Hydroxy-6-Glutathionyl-5,6-Dihydronaphthalene Glutathione-Lyase (Epoxide-Forming), EC 2.5.1.18
   1-Nitronaphthalene-5,6-oxide + GSH ⇌ 1-Nitro-5-hydroxy-6-glutathionyl-5,6-dihydronaphthalene  (cytosol)
   Genes: calh:IJ00_09070 or mmaa:FR932_07960 or hoh:Hoch_1299 or sja:SJ2017_3261 or bxe:Bxe_B1268

7. 1-Nitro-7-Hydroxy-8-Glutathionyl-7,8-Dihydronaphthalene Glutathione-Lyase (Epoxide-Forming), EC 2.5.1.18
   1-Nitronaphthalene-7,8-oxide + GSH ⇌ 1-Nitro-7-hydroxy-8-glutathionyl-7,8-dihydronaphthalene  (cytosol)
   Genes: calh:IJ00_09070 or mmaa:FR932_07960 or hoh:Hoch_1299 or sja:SJ2017_3261 or bxe:Bxe_B1268

8. 2,3-Dihydro-2-S-Glutathionyl-3-Hydroxy Bromobenzene Glutathione-Lyase (Epoxide-Forming), EC 2.5.1.18
   Bromobenzene-2,3-oxide + GSH ⇌ 2,3-Dihydro-2-S-glutathionyl-3-hydroxy bromobenzene  (cytosol)
   Genes: calh:IJ00_09070 or mmaa:FR932_07960 or hoh:Hoch_1299 or sja:SJ2017_3261 or bxe:Bxe_B1268

9. 7,8-dihydro-7-hydroxy-8-S-glutathionyl-benzo[a]pyrene hydrolase, EC 2.5.1.18
   Benzo[a]pyrene-cis-7,8-dihydrodiol + GSH ⇌ 7,8-Dihydro-7-hydroxy-8-S-glutathionyl-benzo[a]pyrene + H2O  (cytosol)
   Genes: calh:IJ00_09070 or mmaa:FR932_07960 or hoh:Hoch_1299 or sja:SJ2017_3261 or bxe:Bxe_B1268

10. (1S)-Hydroxy-(2S)-Glutathionyl-1,2-Dihydronaphthalene Glutathione-Lyase (Epoxide-Forming), EC 2.5.1.18
   (1S,2R)-Naphthalene epoxide + GSH ⇌ (1S)-Hydroxy-(2S)-glutathionyl-1,2-dihydronaphthalene  (cytosol)
   Genes: calh:IJ00_09070 or mmaa:FR932_07960 or hoh:Hoch_1299 or sja:SJ2017_3261 or bxe:Bxe_B1268

11. S-(2,2-Dichloro-1-Hydroxy)Ethyl-Glutathione 2,2-Dichloroacetaldehyde-Lyase (Glutathione-Forming), EC 2.5.1.18
   2,2-Dichloroacetaldehyde + GSH ⇌ S-(2,2-Dichloro-1-hydroxy)ethyl glutathione  (cytosol)
   Genes: calh:IJ00_09070 or mmaa:FR932_07960 or hoh:Hoch_1299 or sja:SJ2017_3261 or bxe:Bxe_B1268

12. 4,5-Dihydro-4-Hydroxy-5-S-Glutathionyl-Benzo[A]Pyrene Glutathione-Lyase (Epoxide-Forming), EC 2.5.1.18
   Benzo[a]pyrene-4,5-oxide + GSH ⇌ 4,5-Dihydro-4-hydroxy-5-S-glutathionyl-benzo[a]pyrene  (cytosol)
   Genes: calh:IJ00_09070 or mmaa:FR932_07960 or hoh:Hoch_1299 or sja:SJ2017_3261 or bxe:Bxe_B1268

13. 2-Bromoacetaldehyde:Glutathione S-(Formylmethyl)Transferase, EC 2.5.1.18
   2-Bromoacetaldehyde + GSH ⇌ HBr + S-(Formylmethyl)glutathione + H+  (cytosol)
   Genes: calh:IJ00_09070 or mmaa:FR932_07960 or hoh:Hoch_1299 or sja:SJ2017_3261 or bxe:Bxe_B1268

14. 1,2-Dibromoethane:Glutathione Ethylenetransferase, EC 2.5.1.18
   1,2-Dibromoethane + GSH ⇌ Glutathione episulfonium ion + H+ + 2 HBr  (cytosol)
   Genes: calh:IJ00_09070 or mmaa:FR932_07960 or hoh:Hoch_1299 or sja:SJ2017_3261 or bxe:Bxe_B1268

15. (1R)-Glutathionyl-(2R)-Hydroxy-1,2-Dihydronaphthalene Glutathione-Lyase (Epoxide-Forming), EC 2.5.1.18
   GSH + (1S,2R)-Naphthalene epoxide ⇌ (1R)-Glutathionyl-(2R)-hydroxy-1,2-dihydronaphthalene  (cytosol)
   Genes: calh:IJ00_09070 or mmaa:FR932_07960 or hoh:Hoch_1299 or sja:SJ2017_3261 or bxe:Bxe_B1268

16. 3,4-Dihydro-3-Hydroxy-4-S-Glutathionyl Bromobenzene Glutathione-Lyase (Epoxide-Forming), EC 2.5.1.18
   Bromobenzene-3,4-oxide + GSH ⇌ 3,4-Dihydro-3-hydroxy-4-S-glutathionyl bromobenzene  (cytosol)
   Genes: calh:IJ00_09070 or mmaa:FR932_07960 or hoh:Hoch_1299 or sja:SJ2017_3261 or bxe:Bxe_B1268

17. 1-Nitro-5-Glutathionyl-6-Hydroxy-5,6-Dihydronaphthalene Glutathione-Lyase (Epoxide-Forming), EC 2.5.1.18
   GSH + 1-Nitronaphthalene-5,6-oxide ⇌ 1-Nitro-5-glutathionyl-6-hydroxy-5,6-dihydronaphthalene  (cytosol)
   Genes: calh:IJ00_09070 or mmaa:FR932_07960 or hoh:Hoch_1299 or sja:SJ2017_3261 or bxe:Bxe_B1268

18. (1R)-Hydroxy-(2R)-Glutathionyl-1,2-Dihydronaphthalene Glutathione-Lyase (Epoxide-Forming), EC 2.5.1.18
   (1R,2S)-Naphthalene epoxide + GSH ⇌ (1R)-Hydroxy-(2R)-glutathionyl-1,2-dihydronaphthalene  (cytosol)
   Genes: calh:IJ00_09070 or mmaa:FR932_07960 or hoh:Hoch_1299 or sja:SJ2017_3261 or bxe:Bxe_B1268

19. 1-Nitro-7-Glutathionyl-8-Hydroxy-7,8-Dihydronaphthalene Glutathione-Lyase (Epoxide-Forming), EC 2.5.1.18
   GSH + 1-Nitronaphthalene-7,8-oxide ⇌ 1-Nitro-7-glutathionyl-8-hydroxy-7,8-dihydronaphthalene  (cytosol)
   Genes: calh:IJ00_09070 or mmaa:FR932_07960 or hoh:Hoch_1299 or sja:SJ2017_3261 or bxe:Bxe_B1268

20. Trichloroethanol:NAD+ oxidoreductase, EC 1.1.1.1
   Chloral hydrate + NADH + H+ ⇌ Trichloroethanol + H2O + NAD  (cytosol)
   Genes: lkf:DNL43_05005 or paa:Paes_1246 or vbr:A6E01_09965 or ret:RHE_PF00203 or reh:H16_B1699

Genes: calh:IJ00_09070, mmaa:FR932_07960, hoh:Hoch_1299, sja:SJ2017_3261, bxe:Bxe_B1268, lkf:DNL43_05005, paa:Paes_1246, vbr:A6E01_09965, ret:RHE_PF00203, reh:H16_B1699

Subsystem: Metabolism of xenobiotics by cytochrome P450